Murein Recycling in Serratia fonticola DSM 4576
Subsystem of EMBL GEMs Serratia fonticola DSM 4576, a genome-scale metabolic model of Serratia fonticola DSM 4576. It holds 31 reactions and 32 genes.
The model file names no subsystems; reactions are grouped by the subsystem or pathway that their identifiers have in BiGG, VMH, KEGG or MetaCyc, so a group may be only a fragment of its pathway.

1. Murein D,D-endopeptidase (murein3px4p) (periplasm) (MDDEP2pp)
   H2O + Two disacharide linked murein units, tripeptide crosslinked tetrapeptide (A2pm->D-ala) (middle of chain) -> Two linked disacharide tetrapeptide and tripeptide murein units (uncrosslinked, middle of chain)  (periplasm)
   Genes: dacB [WP_021807522_1] or pbpG [WP_024485772_1] or mepA [WP_024486849_1]

2. Murein lytic transglycosylase (murein4p3p) (periplasm) (MLTGY2pp)
   Two linked disacharide tetrapeptide and tripeptide murein units (uncrosslinked, middle of chain) -> N-Acetyl-D-glucosamine(anhydrous)N-Acetylmuramyl-tripeptide + N-Acetyl-D-glucosamine(anhydrous)N-Acetylmuramyl-tetrapeptide  (periplasm)
   Genes: WN53_RS19845 [WP_021178197_1] or sltY [WP_024483590_1] or mltC [WP_024484084_1] or mltB [WP_024484160_1] or mltF [WP_024484268_1] or mltA [WP_024484293_1] or mltD [WP_037411525_1]

3. N-Acetyl-D-glucosamine(anhydrous)N-Acetylmuramyl-tripeptide amidase (periplasm) (AGM3PApp)
   N-Acetyl-D-glucosamine(anhydrous)N-Acetylmuramyl-tripeptide + H2O -> L-alanine-D-glutamate-meso-2,6-diaminoheptanedioate + N-Acetyl-D-glucosamine(anhydrous)N-Acetylmuramic acid  (periplasm)
   Genes: amiC [WP_024484292_1] or amiA [WP_024484490_1] or amiB [WP_037411439_1]

4. Tripeptide (LalaDgluMdap) transport via ABC system (periplasm) (3PEPTabcpp)
   ATP [cytosol] + H2O [cytosol] + L-alanine-D-glutamate-meso-2,6-diaminoheptanedioate [periplasm] -> L-alanine-D-glutamate-meso-2,6-diaminoheptanedioate [cytosol] + ADP [cytosol] + H+ [cytosol] + Phosphate [cytosol]
   Genes: oppB [WP_021181231_1] and oppC [WP_021181232_1] and WP_024486023.1 and oppF [WP_046808294_1] and oppD [WP_046808295_1]

5. L-alanyl-gamma-D-glutamyl-meso-diaminopimelate hydrolase (LADGMDH)
   L-alanine-D-glutamate-meso-2,6-diaminoheptanedioate + H2O -> Meso-2,6-Diaminoheptanedioate + L-alanine-D-glutamate  (cytosol)
   Genes: mpaA [WP_024486021_1]

6. L-alanyl-gamma-glutamate epimerase (ALAGLUE), EC 5.1.1.20
   L-alanine-D-glutamate <-> L-alanine-L-glutamate  (cytosol)
   Genes: ycjG [WP_024486020_1]

7. L-alanyl-gamma-L-glutamate peptidase (LALGP), EC 3.4.13.18
   L-alanine-L-glutamate + H2O -> L-Alanine + L-Glutamate  (cytosol)
   Genes: pepD [WP_024483651_1]

8. UDP-N-acetylmuramate:L-alanyl-gamma-D-glutamyl-meso-diaminopimelate ligase (UM3PL)
   L-alanine-D-glutamate-meso-2,6-diaminoheptanedioate + ATP + UDP-N-acetylmuramate -> ADP + H+ + Phosphate + UDP-N-acetylmuramoyl-L-alanyl-D-gamma-glutamyl-meso-2,6-diaminopimelate  (cytosol)
   Genes: mpl [WP_024483358_1]

9. GlcNAc-anhMurNAc transport in via proton symport (periplasm) (AGMt2pp)
   N-Acetyl-D-glucosamine(anhydrous)N-Acetylmuramic acid [periplasm] + H+ [periplasm] -> N-Acetyl-D-glucosamine(anhydrous)N-Acetylmuramic acid [cytosol] + H+ [cytosol]
   Genes: ampG [WP_024483942_1]

10. N-Acetyl-D-glucosamine(anhydrous)N-Acetylmuramyl beta -1,4-N-acetylglucosaminidase (AGMH)
   N-Acetyl-D-glucosamine(anhydrous)N-Acetylmuramic acid + H2O -> N-Acetyl-D-glucosamine + 1,6-anhydrous-N-Acetylmuramate  (cytosol)
   Genes: nagZ [WP_037412937_1]

11. N-acetylglucosamine kinase (ACGAMK), EC 2.7.1.59
   N-Acetyl-D-glucosamine + ATP -> N-Acetyl-D-glucosamine 6-phosphate + ADP + H+  (cytosol)
   Genes: nagK [WP_024485239_1]

12. 1,6-anhydrous-N-Acetylmuramate kinase (ANHMK)
   1,6-anhydrous-N-Acetylmuramate + ATP + H2O -> N-acetylmuramate 6-phosphate + ADP + H+  (cytosol)
   Genes: anmK [WP_046808207_1]

13. GlcNAc-anhMurNAc tripeptide transport in via proton symport (periplasm) (AGM3Pt2pp)
   N-Acetyl-D-glucosamine(anhydrous)N-Acetylmuramyl-tripeptide [periplasm] + H+ [periplasm] -> N-Acetyl-D-glucosamine(anhydrous)N-Acetylmuramyl-tripeptide [cytosol] + H+ [cytosol]
   Genes: ampG [WP_024483942_1]

14. N-Acetyl-D-glucosamine(anhydrous)N-Acetylmuramyl-tripeptide amidase (AGM3PA)
   N-Acetyl-D-glucosamine(anhydrous)N-Acetylmuramyl-tripeptide + H2O -> L-alanine-D-glutamate-meso-2,6-diaminoheptanedioate + N-Acetyl-D-glucosamine(anhydrous)N-Acetylmuramic acid  (cytosol)
   Genes: WP_080660758.1

15. N-Acetyl-D-glucosamine(anhydrous)N-Acetylmuramyl-tripeptide beta -1,4-N-acetylglucosaminidase (AGM3PH)
   N-Acetyl-D-glucosamine(anhydrous)N-Acetylmuramyl-tripeptide + H2O -> N-Acetyl-D-glucosamine + 1,6-anhydrous-N-Acetylmuramyl-tripeptide  (cytosol)
   Genes: nagZ [WP_037412937_1]

16. Anhydrous-N-Acetylmuramyl-tripeptide amidase (AM3PA)
   1,6-anhydrous-N-Acetylmuramyl-tripeptide + H2O -> L-alanine-D-glutamate-meso-2,6-diaminoheptanedioate + 1,6-anhydrous-N-Acetylmuramate  (cytosol)
   Genes: WP_080660758.1

17. N-Acetyl-D-glucosamine(anhydrous)N-Acetylmuramyl-tetrapeptide amidase (periplasm) (AGM4PApp)
   N-Acetyl-D-glucosamine(anhydrous)N-Acetylmuramyl-tetrapeptide + H2O -> L-alanine-D-glutamate-meso-2,6-diaminoheptanedioate-D-alanine + N-Acetyl-D-glucosamine(anhydrous)N-Acetylmuramic acid  (periplasm)
   Genes: amiC [WP_024484292_1] or amiA [WP_024484490_1] or amiB [WP_037411439_1]

18. Tetrapeptide (LalaDgluMdapDala) transport via ABC system (periplasm) (4PEPTabcpp)
   ATP [cytosol] + H2O [cytosol] + L-alanine-D-glutamate-meso-2,6-diaminoheptanedioate-D-alanine [periplasm] -> L-alanine-D-glutamate-meso-2,6-diaminoheptanedioate-D-alanine [cytosol] + ADP [cytosol] + H+ [cytosol] + Phosphate [cytosol]
   Genes: oppB [WP_021181231_1] and oppC [WP_021181232_1] and oppA [WP_024486728_1] and oppF [WP_046808294_1] and oppD [WP_046808295_1]

19. UDP-N-acetylmuramate:L-alanyl-gamma-D-glutamyl-meso-diaminopimelate-D-alanine ligase (UM4PL)
   L-alanine-D-glutamate-meso-2,6-diaminoheptanedioate-D-alanine + ATP + UDP-N-acetylmuramate -> ADP + H+ + Phosphate + UDP-N-acetylmuramoyl-L-alanyl-D-gamma-glutamyl-meso-2,6-diaminopimelate-D-alanine  (cytosol)
   Genes: mpl [WP_024483358_1]

20. UDP-N-acetylmuramoyl-L-alanyl-D-gamma-glutamyl-meso-2,6-diaminopimelate-D-alanine L,D-carboxypeptidase (UM4PCP)
   H2O + UDP-N-acetylmuramoyl-L-alanyl-D-gamma-glutamyl-meso-2,6-diaminopimelate-D-alanine -> D-Alanine + UDP-N-acetylmuramoyl-L-alanyl-D-gamma-glutamyl-meso-2,6-diaminopimelate  (cytosol)

21. GlcNAc-anhMurNAc tetrapeptide transport in via proton symport (periplasm) (AGM4Pt2pp)
   N-Acetyl-D-glucosamine(anhydrous)N-Acetylmuramyl-tetrapeptide [periplasm] + H+ [periplasm] -> N-Acetyl-D-glucosamine(anhydrous)N-Acetylmuramyl-tetrapeptide [cytosol] + H+ [cytosol]
   Genes: ampG [WP_024483942_1]

22. N-Acetyl-D-glucosamine(anhydrous)N-Acetylmuramyl-tetrapeptide amidase (AGM4PA)
   N-Acetyl-D-glucosamine(anhydrous)N-Acetylmuramyl-tetrapeptide + H2O -> L-alanine-D-glutamate-meso-2,6-diaminoheptanedioate-D-alanine + N-Acetyl-D-glucosamine(anhydrous)N-Acetylmuramic acid  (cytosol)
   Genes: WP_080660758.1

23. N-Acetyl-D-glucosamine(anhydrous)N-Acetylmuramyl-tetrapeptide beta -1,4-N-acetylglucosaminidase (AGM4PH)
   N-Acetyl-D-glucosamine(anhydrous)N-Acetylmuramyl-tetrapeptide + H2O -> N-Acetyl-D-glucosamine + 1,6-anhydrous-N-Acetylmuramyl-tetrapeptide  (cytosol)
   Genes: nagZ [WP_037412937_1]

24. Anhydrous-N-Acetylmuramyl-tetrapeptide amidase (AM4PA)
   1,6-anhydrous-N-Acetylmuramyl-tetrapeptide + H2O -> L-alanine-D-glutamate-meso-2,6-diaminoheptanedioate-D-alanine + 1,6-anhydrous-N-Acetylmuramate  (cytosol)
   Genes: WP_080660758.1

25. Murein D,D-endopeptidase (murein5px4p) (periplasm) (MDDEP3pp)
   H2O + Two disacharide linked murein units, pentapeptide crosslinked tetrapeptide (A2pm->D-ala) (middle of chain) -> Two linked disacharide pentapeptide and tetrapeptide murein units (uncrosslinked, middle of chain)  (periplasm)
   Genes: dacB [WP_021807522_1] or pbpG [WP_024485772_1] or mepA [WP_024486849_1]

26. Murein D,D-endopeptidase (murein4px4px4p) (periplasm) (MDDEP4pp)
   H2O + Three disacharide linked murein units (tetrapeptide crosslinked tetrapeptide (A2pm->D-ala) & tetrapeptide corsslinked tetrapeptide (A2pm->D-ala)) (middle of chain) -> Three disacharide linked murein units (tetrapeptide crosslinked tetrapeptide (A2pm->D-ala), one uncrosslinked tetrapaptide) (middle of chain)  (periplasm)
   Genes: dacB [WP_021807522_1] or pbpG [WP_024485772_1] or mepA [WP_024486849_1]

27. Murein lytic transglycosylase (murein4px4p4p) (periplasm) (MLTGY4pp)
   Three disacharide linked murein units (tetrapeptide crosslinked tetrapeptide (A2pm->D-ala), one uncrosslinked tetrapaptide) (middle of chain) -> N-Acetyl-D-glucosamine(anhydrous)N-Acetylmuramyl-tetrapeptide + Two disacharide linked murein units, tetrapeptide corsslinked tetrapeptide (A2pm->D-ala) (middle of chain)  (periplasm)
   Genes: WN53_RS19845 [WP_021178197_1] or sltY [WP_024483590_1] or mltC [WP_024484084_1] or mltB [WP_024484160_1] or mltF [WP_024484268_1] or mltA [WP_024484293_1] or mltD [WP_037411525_1]

28. Murein D,D-endopeptidase (murein4px4p) (periplasm) (MDDEP1pp)
   H2O + Two disacharide linked murein units, tetrapeptide corsslinked tetrapeptide (A2pm->D-ala) (middle of chain) -> Two linked disacharide tetrapeptide murein units (uncrosslinked, middle of chain)  (periplasm)
   Genes: dacB [WP_021807522_1] or pbpG [WP_024485772_1] or mepA [WP_024486849_1]

29. Murein lytic transglycosylase (murein4p4p) (periplasm) (MLTGY1pp)
   Two linked disacharide tetrapeptide murein units (uncrosslinked, middle of chain) -> 2 N-Acetyl-D-glucosamine(anhydrous)N-Acetylmuramyl-tetrapeptide  (periplasm)
   Genes: WN53_RS19845 [WP_021178197_1] or sltY [WP_024483590_1] or mltC [WP_024484084_1] or mltB [WP_024484160_1] or mltF [WP_024484268_1] or mltA [WP_024484293_1] or mltD [WP_037411525_1]

30. Murein L,D-endopeptidase (murein5px3p) (periplasm) (MLDEP2pp)
   H2O + Two disacharide linked murein units, pentapeptide corsslinked tripeptide (A2pm->A2pm) (middle of chain) -> Two linked disacharide pentapeptide and tripeptide murein units (uncrosslinked, middle of chain)  (periplasm)
   Genes: bepA [WP_024484898_1] or sppA [WP_024485386_1] or mepM [WP_037376005_1] or envC [WP_046808034_1]

31. Murein lytic transglycosylase (murein3p3p) (periplasm) (MLTGY3pp)
   Two linked disacharide tripeptide murein units (uncrosslinked, middle of chain) -> 2 N-Acetyl-D-glucosamine(anhydrous)N-Acetylmuramyl-tripeptide  (periplasm)
   Genes: WN53_RS19845 [WP_021178197_1] or sltY [WP_024483590_1] or mltC [WP_024484084_1] or mltB [WP_024484160_1] or mltF [WP_024484268_1] or mltA [WP_024484293_1] or mltD [WP_037411525_1]

Genes: oppB, oppC, WP_024486023.1, oppF, oppD, oppA, nagK, WP_080660758.1, amiC, amiA, amiB, nagZ, ampG, ycjG, anmK, mpaA, pepD, dacB, pbpG, mepA, bepA, sppA, mepM, envC, WN53_RS19845, sltY, mltC, mltB, mltF, mltA, mltD, mpl